A KEGG organism pathway
Organism: Clostridium beijerinckii NCIMB 14988 (Prokaryotes > Bacteria > Clostridia > Clostridium)
Projected from a reference pathway through KEGG orthologs, so not all of it need apply to this organism.

Genes:
  LF65_01577: aspartate racemase [K01779; EC 5.1.1.13]

Compounds on the reference map, across all species:
L-Serine; Viomycin; Bleomycin B2; Microcystin LR; Gramicidin S; Pristinamycin IA; Mycosubtilin; Tyrocidine; Fengycin; Surfactin; Lichenysin D; Iturin A; Bacillomycin D; Syringomycin; Bacitracin A; Aminomalonyl-[acp]; Colibactin

Name of this pathway: Nonribosomal peptide structures - Clostridium beijerinckii NCIMB 14988
KEGG pathway cbei01054
Class: Metabolism > Metabolism of terpenoids and polyketides
